Biosynthesis of secondary metabolites - Xanthomonas campestris pv. campestris ATCC 33913 (part 3 of 3)
KEGG pathway xcc01110
Organism: Xanthomonas campestris pv. campestris ATCC 33913 (Prokaryotes > Bacteria > other Gammaproteobacteria > Xanthomonas)
Derived from the reference map by orthology, which does not show that the pathway is active here.

Further reactions:
- N-Acetyl-L-glutamate 5-semialdehyde <=> N-Acetyl-L-glutamate 5-phosphate. N-Acetyl-L-glutamate 5-semialdehyde + Orthophosphate + NADP+ <=> N-Acetyl-L-glutamate 5-phosphate + NADPH + H+ (R03443, EC 1.2.1.38). Catalysed by N-acetyl-gamma-glutamyl-phosphate reductase: argC (XCC2243).
- S-Adenosylmethioninamine + Putrescine <=> Spermidine. S-Adenosylmethioninamine + Putrescine <=> 5'-Methylthioadenosine + Spermidine (R01920, EC 2.5.1.16). Catalysed by spermidine synthase: XCC1548, speE (XCC3869).
- sn-Glycerol 3-phosphate <=> Glycerone phosphate. sn-Glycerol 3-phosphate + NAD+ <=> Glycerone phosphate + NADH + H+ (R00842, EC 1.1.1.94). Catalysed by glycerol-3-phosphate dehydrogenase (NAD(P)+): gpdA (XCC0204).
- sn-Glycerol 3-phosphate <=> Glycerone phosphate. sn-Glycerol 3-phosphate + NADP+ <=> Glycerone phosphate + NADPH + H+ (R00844, EC 1.1.1.94). Catalysed by glycerol-3-phosphate dehydrogenase (NAD(P)+): gpdA.
- sn-Glycerol 3-phosphate <=> Glycerone phosphate. sn-Glycerol 3-phosphate + FAD <=> Glycerone phosphate + FADH2 (R00848, EC 1.1.5.3). Catalysed by glycerol-3-phosphate dehydrogenase: glpD (XCC0360).
- sn-Glycerol 3-phosphate <=> 1-Acyl-sn-glycerol 3-phosphate. sn-Glycerol 3-phosphate + Acyl-CoA <=> 1-Acyl-sn-glycerol 3-phosphate + CoA (R00851, EC 2.3.1.15). Catalysed by glycerol-3-phosphate O-acyltransferase: plsB (XCC4128).
- D-Ribulose 5-phosphate <=> D-Xylulose 5-phosphate (R01529, EC 5.1.3.1). Catalysed by ribulose-phosphate 3-epimerase: rpe (XCC0455).
- 2-Polyprenyl-6-methoxyphenol <=> 2-Polyprenyl-6-methoxy-1,4-benzoquinone. 2-Polyprenyl-6-methoxyphenol + Oxygen <=> 2-Polyprenyl-6-methoxy-1,4-benzoquinone + H2O (R08773, EC 1.14.13.-). Catalysed by 2-octaprenyl-6-methoxyphenol hydroxylase: ubiH.
- 2-Polyprenyl-6-methoxy-1,4-benzoquinone <=> 2-Polyprenyl-3-methyl-6-methoxy-1,4-benzoquinone. 2-Polyprenyl-6-methoxy-1,4-benzoquinone + S-Adenosyl-L-methionine <=> 2-Polyprenyl-3-methyl-6-methoxy-1,4-benzoquinone + S-Adenosyl-L-homocysteine (R08774). Catalysed by demethylmenaquinone methyltransferase / 2-methoxy-6-polyprenyl-1,4-benzoquinol methylase: ubiE.
- 2-Polyprenyl-3-methyl-6-methoxy-1,4-benzoquinone <=> 2-Polyprenyl-3-methyl-5-hydroxy-6-methoxy-1,4-benzoquinone. 2-Polyprenyl-3-methyl-6-methoxy-1,4-benzoquinone + Reduced acceptor + Oxygen <=> 2-Polyprenyl-3-methyl-5-hydroxy-6-methoxy-1,4-benzoquinone + Acceptor + H2O (R08775, EC 1.14.13.-). Catalysed by 3-demethoxyubiquinol 3-hydroxylase: visC; 3-demethoxyubiquinol 3-hydroxylase: XCC0475.
- D-Fructose 6-phosphate <=> D-Fructose 1,6-bisphosphate. ATP + D-Fructose 6-phosphate <=> ADP + D-Fructose 1,6-bisphosphate (R00756, EC 2.7.1.11). Catalysed by ATP-dependent phosphofructokinase / diphosphate-dependent phosphofructokinase: pfkA (XCC3292).
- D-Fructose 1,6-bisphosphate <=> Glycerone phosphate + D-Glyceraldehyde 3-phosphate (R01068, EC 4.1.2.13). Catalysed by fructose-bisphosphate aldolase, class I: XCC3185.
- D-Glyceraldehyde 3-phosphate <=> Glycerone phosphate (R01015, EC 5.3.1.1). Catalysed by triosephosphate isomerase (TIM): tpiA (XCC2531).
- D-Glyceraldehyde 3-phosphate <=> 3-Phospho-D-glyceroyl phosphate. D-Glyceraldehyde 3-phosphate + Orthophosphate + NAD+ <=> 3-Phospho-D-glyceroyl phosphate + NADH + H+ (R01061, EC 1.2.1.12). Catalysed by glyceraldehyde 3-phosphate dehydrogenase (phosphorylating): gapA (XCC3192).
- D-Glyceraldehyde 3-phosphate + D-Fructose 6-phosphate <=> D-Erythrose 4-phosphate + D-Xylulose 5-phosphate. D-Fructose 6-phosphate + D-Glyceraldehyde 3-phosphate <=> D-Erythrose 4-phosphate + D-Xylulose 5-phosphate (R01067, EC 2.2.1.1). Catalysed by transketolase: tktA (XCC3220).
- D-Glyceraldehyde 3-phosphate + Sedoheptulose 7-phosphate <=> D-Xylulose 5-phosphate + D-Ribose 5-phosphate. Sedoheptulose 7-phosphate + D-Glyceraldehyde 3-phosphate <=> D-Ribose 5-phosphate + D-Xylulose 5-phosphate (R01641, EC 2.2.1.1). Catalysed by transketolase: tktA.
- D-Ribose 5-phosphate <=> 5-Phospho-alpha-D-ribose 1-diphosphate. ATP + D-Ribose 5-phosphate <=> AMP + 5-Phospho-alpha-D-ribose 1-diphosphate (R01049, EC 2.7.6.1). Catalysed by ribose-phosphate pyrophosphokinase: prsA (XCC0873).
- D-Ribose 5-phosphate <=> D-Ribulose 5-phosphate (R01056, EC 5.3.1.6). Catalysed by ribose 5-phosphate isomerase A: rpiA (XCC3265); ribose 5-phosphate isomerase B: XCC0153.
- D-Glyceraldehyde 3-phosphate + Sedoheptulose 7-phosphate <=> D-Erythrose 4-phosphate + D-Fructose 6-phosphate. Sedoheptulose 7-phosphate + D-Glyceraldehyde 3-phosphate <=> D-Erythrose 4-phosphate + D-Fructose 6-phosphate (R08575, EC 2.2.1.2). Catalysed by transaldolase: talB (XCC0830).
- D-Fructose 6-phosphate <=> D-Fructose 1,6-bisphosphate. D-Fructose 1,6-bisphosphate + H2O <=> D-Fructose 6-phosphate + Orthophosphate (R00762, EC 3.1.3.11). Catalysed by fructose-1,6-bisphosphatase I: cbbFC (XCC0096).
- D-Fructose 6-phosphate <=> D-Fructose 1,6-bisphosphate. Diphosphate + D-Fructose 6-phosphate <=> Orthophosphate + D-Fructose 1,6-bisphosphate (R00764, EC 2.7.1.90). Catalysed by ATP-dependent phosphofructokinase / diphosphate-dependent phosphofructokinase: pfkA.
- L-2-Aminoadipate <=> 2-Oxoadipate. L-2-Aminoadipate + 2-Oxoglutarate <=> 2-Oxoadipate + L-Glutamate (R01939, EC 2.6.1.39). Catalysed by 2-aminoadipate transaminase: avtA.
- 2-Oxoadipate <=> Glutaryl-CoA. 2-Oxoadipate + CoA + NAD+ <=> Glutaryl-CoA + CO2 + NADH + H+ (R01933, EC 1.2.1.-). Catalysed by dihydrolipoyl dehydrogenase: lpdA, ldp; 2-oxoglutarate dehydrogenase E2 component (dihydrolipoamide succinyltransferase): sucB.
- Glutaryl-CoA <=> Crotonoyl-CoA. Glutaryl-CoA + Electron-transferring flavoprotein <=> Crotonoyl-CoA + Reduced electron-transferring flavoprotein + CO2 (R02488, EC 1.3.8.6). Catalysed by glutaryl-CoA dehydrogenase: gcdH (XCC1429).
- Indole <=> L-Tryptophan. L-Serine + Indole <=> L-Tryptophan + H2O (R00674, EC 4.2.1.20). Catalysed by tryptophan synthase alpha chain: trpA; tryptophan synthase beta chain: trpB.
- S-Adenosyl-L-methionine <=> S-Adenosylmethioninamine. S-Adenosyl-L-methionine + H+ <=> S-Adenosylmethioninamine + CO2 (R00178, EC 4.1.1.50). Catalysed by S-adenosylmethionine decarboxylase: speD (XCC0473).
- L-Arginine <=> Urea + L-Ornithine. L-Arginine + H2O <=> L-Ornithine + Urea (R00551, EC 3.5.3.1). Catalysed by arginase: argI (XCC3926).
- L-Arginine <=> Agmatine. L-Arginine <=> Agmatine + CO2 (R00566, EC 4.1.1.19). Catalysed by arginine decarboxylase: speA (XCC3868).
- Prephenate <=> 3-(4-Hydroxyphenyl)pyruvate. Prephenate + NAD+ <=> 3-(4-Hydroxyphenyl)pyruvate + CO2 + NADH + H+ (R01728, EC 1.3.1.12). Catalysed by prephenate dehydrogenase: tyrA (XCC1477).
- Isocitrate <=> 2-Oxoglutarate. Isocitrate + NAD+ <=> 2-Oxoglutarate + CO2 + NADH + H+ (R00709, EC 1.1.1.41). Catalysed by isocitrate dehydrogenase (NAD+): icd (XCC0967).
- Isocitrate <=> Oxalosuccinate. Isocitrate + NADP+ <=> Oxalosuccinate + NADPH + H+ (R01899, EC 1.1.1.42). Catalysed by isocitrate dehydrogenase: icd (XCC3782).
- Oxalosuccinate <=> 2-Oxoglutarate. Oxalosuccinate <=> 2-Oxoglutarate + CO2 (R00268, EC 1.1.1.42). Catalysed by isocitrate dehydrogenase: icd.
- (S)-Malate <=> Fumarate. (S)-Malate <=> Fumarate + H2O (R01082, EC 4.2.1.2). Catalysed by fumarate hydratase, class I: fumB (XCC1416); fumarate hydratase, class II: fumC (XCC1494).
- D-Glucose 1-phosphate <=> alpha-D-Glucose 6-phosphate (R00959, EC 5.4.2.2). Catalysed by phosphomannomutase / phosphoglucomutase: xanA, algC.
- alpha-D-Glucose 6-phosphate <=> beta-D-Glucose 6-phosphate (R02739, EC 5.1.3.15, 5.3.1.9). Catalysed by glucose-6-phosphate 1-epimerase: XCC4157; glucose-6-phosphate isomerase: pgi (XCC1771).
- beta-D-Glucose 6-phosphate <=> D-Glucono-1,5-lactone 6-phosphate. beta-D-Glucose 6-phosphate + NADP+ <=> D-Glucono-1,5-lactone 6-phosphate + NADPH + H+ (R02736, EC 1.1.1.363, 1.1.1.49). Catalysed by glucose-6-phosphate 1-dehydrogenase: zwf (XCC2136), zwf (XCC3993).
- D-Glucono-1,5-lactone 6-phosphate <=> 6-Phospho-D-gluconate. D-Glucono-1,5-lactone 6-phosphate + H2O <=> 6-Phospho-D-gluconate (R02035, EC 3.1.1.31). Catalysed by 6-phosphogluconolactonase: pgl (XCC2138).
- 6-Phospho-D-gluconate <=> D-Ribulose 5-phosphate. 6-Phospho-D-gluconate + NADP+ <=> D-Ribulose 5-phosphate + CO2 + NADPH + H+ (R01528, EC 1.1.1.44). Catalysed by 6-phosphogluconate dehydrogenase: gndA (XCC3439).
- 6-Phospho-D-gluconate <=> D-Ribulose 5-phosphate. 6-Phospho-D-gluconate + NAD+ <=> D-Ribulose 5-phosphate + CO2 + NADH + H+ (R10221, EC 1.1.1.343). Catalysed by 6-phosphogluconate dehydrogenase: gndA.
- beta-D-Glucose 6-phosphate <=> D-Glucono-1,5-lactone 6-phosphate. beta-D-Glucose 6-phosphate + NAD+ <=> D-Glucono-1,5-lactone 6-phosphate + NADH + H+ (R10907, EC 1.1.1.363). Catalysed by glucose-6-phosphate 1-dehydrogenase: zwf.
- alpha-D-Glucose 6-phosphate <=> beta-D-Fructose 6-phosphate (R02740, EC 5.3.1.9). Catalysed by glucose-6-phosphate isomerase: pgi.
- alpha-D-Glucose 6-phosphate <=> D-Fructose 6-phosphate (R13199, EC 5.3.1.9). Catalysed by glucose-6-phosphate isomerase: pgi.
- D-Glucose 1-phosphate <=> D-Glucose 6-phosphate (R08639, EC 5.4.2.2). Catalysed by phosphomannomutase / phosphoglucomutase: xanA, algC.
- D-Glucose 6-phosphate <=> D-Glucose. ATP + D-Glucose <=> ADP + D-Glucose 6-phosphate (R00299, EC 2.7.1.2). Catalysed by glucokinase: glk (XCC2137), glk (XCC2886), glk (XCC2943).
- D-Glucono-1,5-lactone <=> D-Gluconic acid. D-Glucono-1,5-lactone + H2O <=> D-Gluconic acid (R01519, EC 3.1.1.17). Catalysed by gluconolactonase: GNL (XCC3591), gnl (XCC4113).
- D-Gluconic acid <=> 6-Phospho-D-gluconate. ATP + D-Gluconic acid <=> ADP + 6-Phospho-D-gluconate (R01737, EC 2.7.1.12). Catalysed by gluconokinase: idnK (XCC4079).
- D-Glucose <=> D-Glucono-1,5-lactone. D-Glucose + Ubiquinone <=> D-Glucono-1,5-lactone + Ubiquinol (R06620, EC 1.1.5.2). Catalysed by quinoprotein glucose dehydrogenase: gcd (XCC1575), gcd (XCC3083).
- D-Glucose 6-phosphate <=> D-Fructose 6-phosphate (R00771, EC 5.3.1.9). Catalysed by glucose-6-phosphate isomerase: pgi.
- 1D-myo-Inositol 3-phosphate <=> myo-Inositol. 1D-myo-Inositol 3-phosphate + H2O <=> myo-Inositol + Orthophosphate (R01187, EC 3.1.3.25). Catalysed by myo-inositol-1(or 4)-monophosphatase: suhB (XCC2277).
- Starch <=> D-Glucose 1-phosphate. Starch + Orthophosphate <=> Amylose + D-Glucose 1-phosphate (R02111, EC 2.4.1.1). Catalysed by 4-alpha-glucanotransferase: malQ (XCC0411).
- Starch <=> Maltose + Dextrin. Starch <=> Dextrin + Maltose (R02112, EC 3.2.1.1). Catalysed by alpha-amylase: amy (XCC0748); maltose alpha-D-glucosyltransferase / alpha-amylase: XCC0134.
- Maltodextrin <=> Maltose. Maltodextrin + H2O <=> Maltose (R11262, EC 3.2.1.1). Catalysed by alpha-amylase: amy; maltose alpha-D-glucosyltransferase / alpha-amylase: XCC0134.
- alpha,alpha-Trehalose <=> D-Glucose. alpha,alpha-Trehalose + H2O <=> 2 D-Glucose (R00010, EC 3.2.1.28). Catalysed by alpha,alpha-trehalase: treA (XCC3529).
- L-Homoserine <=> O-Succinyl-L-homoserine. Succinyl-CoA + L-Homoserine <=> CoA + O-Succinyl-L-homoserine (R01777, EC 2.3.1.46). Catalysed by homoserine O-acetyltransferase/O-succinyltransferase: met (XCC2228), metA (XCC2857).
- O-Succinyl-L-homoserine <=> Succinate + L-Cystathionine. O-Succinyl-L-homoserine + L-Cysteine <=> L-Cystathionine + Succinate (R03260, EC 2.5.1.48). Catalysed by cystathionine gamma-synthase: metB (XCC2856).
- Succinate <=> Succinyl-CoA. ATP + Succinate + CoA <=> ADP + Orthophosphate + Succinyl-CoA (R00405, EC 6.2.1.5). Catalysed by succinyl-CoA synthetase alpha subunit: sucD (XCC3093); succinyl-CoA synthetase beta subunit: sucC (XCC3094).
- Succinate <=> Fumarate. Quinone + Succinate <=> Hydroquinone + Fumarate (R02164, EC 1.3.5.1). Catalysed by succinate dehydrogenase flavoprotein subunit: sdhA (XCC2130); succinate dehydrogenase iron-sulfur subunit: sdhB (XCC2129); succinate dehydrogenase cytochrome b subunit: sdhC (XCC2132); succinate dehydrogenase membrane anchor subunit: sdhD (XCC2131).
- Succinate <=> Succinyl-CoA. Succinyl-CoA + Acetate <=> Acetyl-CoA + Succinate (R10343, EC 2.8.3.18). Catalysed by succinyl-CoA:acetate CoA-transferase: XCC3588.
- L-Threonine <=> Glycine. L-Threonine <=> Glycine + Acetaldehyde (R00751, EC 4.1.2.48). Catalysed by threonine aldolase: XCC0460.
- L-Threonine <=> 2-Oxobutanoate. L-Threonine <=> 2-Oxobutanoate + Ammonia (R00996, EC 4.3.1.19). Catalysed by threonine dehydratase: ilvA, tdcB.
- beta-Citronellol <=> (R)-(+)-Citronellal. beta-Citronellol + NAD+ <=> (R)-(+)-Citronellal + NADH + H+ (R10125, EC 1.1.1.-). Catalysed by citronellol/citronellal dehydrogenase: XCC3285.
- Penicillin <=> 6-Aminopenicillanate. Penicillin + H2O <=> Carboxylate + 6-Aminopenicillanate (R02170, EC 3.5.1.11). Catalysed by penicillin G amidase: acyII (XCC1392).
- Penicillin <=> Penicilloic acid. Penicillin + H2O <=> Penicilloic acid (R06363, EC 3.5.2.6). Catalysed by beta-lactamase class A: bla (XCC3039).
- Fe-coproporphyrin III <=> Coproporphyrin III. Fe-coproporphyrin III + 2 H+ <=> Coproporphyrin III + Fe2+ (R11329, EC 4.99.1.9). Catalysed by protoporphyrin/coproporphyrin ferrochelatase: hemH.
- Aminofructose 6-phosphate <=> Iminoerythrose 4-phosphate. Aminofructose 6-phosphate + D-Ribose 5-phosphate <=> Iminoerythrose 4-phosphate + Sedoheptulose 7-phosphate (R06590, EC 2.2.1.1). Catalysed by transketolase: tktA.
- AMP <=> ADP. ATP + AMP <=> 2 ADP (R00127, EC 2.7.4.3). Catalysed by adenylate kinase: adk (XCC3291).
- IMP <=> 1-(5'-Phosphoribosyl)-5-formamido-4-imidazolecarboxamide. IMP + H2O <=> 1-(5'-Phosphoribosyl)-5-formamido-4-imidazolecarboxamide (R01127, EC 3.5.4.10). Catalysed by phosphoribosylaminoimidazolecarboxamide formyltransferase / IMP cyclohydrolase: purH (XCC0498).
- IMP <=> Xanthosine 5'-phosphate. IMP + NAD+ + H2O <=> Xanthosine 5'-phosphate + NADH + H+ (R01130, EC 1.1.1.205). Catalysed by IMP dehydrogenase: guaB (XCC2184).
- Xanthosine 5'-phosphate <=> Xanthine. Xanthosine 5'-phosphate + Diphosphate <=> Xanthine + 5-Phospho-alpha-D-ribose 1-diphosphate (R02142, EC 2.4.2.8). Catalysed by hypoxanthine phosphoribosyltransferase: hpt (XCC1284).
- Xanthosine 5'-phosphate <=> Xanthosine. Xanthosine 5'-phosphate + H2O <=> Xanthosine + Orthophosphate (R02719, EC 3.1.3.5). Catalysed by 5'-nucleotidase: XCC1547; 5'/3'-nucleotidase: surE (XCC1706).
- L-Asparagine <=> L-Aspartate. L-Asparagine + H2O <=> L-Aspartate + Ammonia (R00485, EC 3.5.1.1). Catalysed by L-asparaginase: aspG (XCC0856); L-asparaginase / beta-aspartyl-peptidase: ansA (XCC0229).
- Sulfate <=> Adenylyl sulfate. ATP + Sulfate <=> Diphosphate + Adenylyl sulfate (R00529, EC 2.7.7.4). Catalysed by bifunctional enzyme CysN/CysC: nodQ (XCC3171); sulfate adenylyltransferase subunit 2: cysD (XCC3172).
- L-Asparagine <=> L-Aspartate. ATP + L-Aspartate + L-Glutamine + H2O <=> AMP + Diphosphate + L-Asparagine + L-Glutamate (R00578, EC 6.3.5.4). Catalysed by asparagine synthase (glutamine-hydrolysing): asnB (XCC1388), wbpS (XCC1432).
- N-Acetylornithine <=> L-Ornithine. N-Acetylornithine + H2O <=> Acetate + L-Ornithine (R00669, EC 3.5.1.16). Catalysed by acetylornithine deacetylase: argE (XCC2246).
- Ethanol <=> Acetaldehyde. Ethanol + NADP+ <=> Acetaldehyde + NADPH + H+ (R00746, EC 1.1.1.2). Catalysed by alcohol dehydrogenase (NADP+): yahK (XCC0029).
- Ethanol <=> Acetaldehyde. Ethanol + NAD+ <=> Acetaldehyde + NADH + H+ (R00754, EC 1.1.1.1). Catalysed by S-(hydroxymethyl)glutathione dehydrogenase / alcohol dehydrogenase: XCC3389, adhC (XCC3475).
- 5-Phosphoribosylamine <=> 5-Phospho-alpha-D-ribose 1-diphosphate. 5-Phosphoribosylamine + Diphosphate + L-Glutamate <=> L-Glutamine + 5-Phospho-alpha-D-ribose 1-diphosphate + H2O (R01072, EC 2.4.2.14). Catalysed by amidophosphoribosyltransferase: purF (XCC0953).
- L-Leucine <=> 4-Methyl-2-oxopentanoate. L-Leucine + H2O + NAD+ <=> 4-Methyl-2-oxopentanoate + Ammonia + NADH + H+ (R01088, EC 1.4.1.9). Catalysed by leucine dehydrogenase: leu.
- L-Leucine <=> 4-Methyl-2-oxopentanoate. L-Leucine + 2-Oxoglutarate <=> 4-Methyl-2-oxopentanoate + L-Glutamate (R01090, EC 2.6.1.42). Catalysed by branched-chain amino acid aminotransferase: ilvE.
- Butanoyl-CoA <=> Crotonoyl-CoA. Butanoyl-CoA + NAD+ <=> Crotonoyl-CoA + NADH + H+ (R01171, EC 1.3.1.44). Catalysed by enoyl-[acyl-carrier protein] reductase / trans-2-enoyl-CoA reductase (NAD+): XCC0115.
- alpha-D-Glucose <=> beta-D-Glucose (R01602, EC 5.1.3.3). Catalysed by aldose 1-epimerase: galM (XCC1192).
- beta-D-Glucose <=> beta-D-Glucose 6-phosphate. ATP + beta-D-Glucose <=> ADP + beta-D-Glucose 6-phosphate (R01600, EC 2.7.1.2). Catalysed by glucokinase: glk.
- alpha-D-Glucose <=> alpha-D-Glucose 6-phosphate. ATP + alpha-D-Glucose <=> ADP + alpha-D-Glucose 6-phosphate (R01786, EC 2.7.1.2). Catalysed by glucokinase: glk.
- (S)-3-Hydroxybutanoyl-CoA <=> Acetoacetyl-CoA. (S)-3-Hydroxybutanoyl-CoA + NAD+ <=> Acetoacetyl-CoA + NADH + H+ (R01975, EC 1.1.1.35). Catalysed by 3-hydroxyacyl-CoA dehydrogenase / enoyl-CoA hydratase / 3-hydroxybutyryl-CoA epimerase: fadB (XCC1266).
- N-Acetylornithine <=> N-Acetyl-L-glutamate 5-semialdehyde. N-Acetylornithine + 2-Oxoglutarate <=> N-Acetyl-L-glutamate 5-semialdehyde + L-Glutamate (R02283, EC 2.6.1.11). Catalysed by acetylornithine/N-succinyldiaminopimelate aminotransferase: argD (XCC3282).
- Prunasin <=> Mandelonitrile. Prunasin + H2O <=> Mandelonitrile + D-Glucose (R02558, EC 3.2.1.21). Catalysed by beta-glucosidase: bglX, bglS, celD, XCC2892, XCC4106.
- Tropine <=> Tropinone. Tropine + NADP+ <=> Tropinone + NADPH + H+ (R02832, EC 1.1.1.206). Catalysed by tropinone reductase I: trn2 (XCC3760).
- Prunasin <=> Amygdalin. Prunasin + D-Glucose <=> Amygdalin + H2O (R02985, EC 3.2.1.21). Catalysed by beta-glucosidase: bglX, bglS, celD, XCC2892, XCC4106.
- (S)-3-Hydroxybutanoyl-CoA <=> Crotonoyl-CoA. (S)-3-Hydroxybutanoyl-CoA <=> Crotonoyl-CoA + H2O (R03026, EC 4.2.1.150, 4.2.1.17). Catalysed by short-chain-enoyl-CoA hydratase: crt (XCC1534); 3-hydroxyacyl-CoA dehydrogenase / enoyl-CoA hydratase / 3-hydroxybutyryl-CoA epimerase: fadB.
- Links (S)-2-Methylbutanoyl-CoA and CoA. (S)-2-Methylbutanoyl-CoA + Enzyme N6-(dihydrolipoyl)lysine <=> CoA + [Dihydrolipoyllysine-residue (2-methylpropanoyl)transferase] S-(2-methylbutanoyl)dihydrolipoyllysine (R03174, EC 2.3.1.168). Catalysed by 2-oxoisovalerate dehydrogenase E2 component (dihydrolipoyl transacylase): pdhB (XCC0427).
- 5-Phosphoribosylamine <=> 5'-Phosphoribosylglycinamide. ATP + 5-Phosphoribosylamine + Glycine <=> ADP + Orthophosphate + 5'-Phosphoribosylglycinamide (R04144, EC 6.3.4.13). Catalysed by phosphoribosylamine---glycine ligase: purD (XCC0497).
- 5'-Phosphoribosylglycinamide <=> 5'-Phosphoribosyl-N-formylglycinamide. 10-Formyltetrahydrofolate + 5'-Phosphoribosylglycinamide <=> Tetrahydrofolate + 5'-Phosphoribosyl-N-formylglycinamide (R04325, EC 2.1.2.2). Catalysed by phosphoribosylglycinamide formyltransferase 1: purN (XCC2791).
- 5'-Phosphoribosyl-N-formylglycinamide <=> 2-(Formamido)-N1-(5'-phosphoribosyl)acetamidine. ATP + 5'-Phosphoribosyl-N-formylglycinamide + L-Glutamine + H2O <=> ADP + Orthophosphate + 2-(Formamido)-N1-(5'-phosphoribosyl)acetamidine + L-Glutamate (R04463, EC 6.3.5.3). Catalysed by phosphoribosylformylglycinamidine synthase: purL (XCC0656).
- 2-(Formamido)-N1-(5'-phosphoribosyl)acetamidine <=> Aminoimidazole ribotide. ATP + 2-(Formamido)-N1-(5'-phosphoribosyl)acetamidine <=> ADP + Orthophosphate + Aminoimidazole ribotide (R04208, EC 6.3.3.1). Catalysed by phosphoribosylformylglycinamidine cyclo-ligase: purM (XCC2789).
- Aminoimidazole ribotide <=> 5-Carboxyamino-1-(5-phospho-D-ribosyl)imidazole. ATP + Aminoimidazole ribotide + HCO3- <=> ADP + Orthophosphate + 5-Carboxyamino-1-(5-phospho-D-ribosyl)imidazole (R07404, EC 6.3.4.18). Catalysed by 5-(carboxyamino)imidazole ribonucleotide synthase: XCC2502.
- 5-Carboxyamino-1-(5-phospho-D-ribosyl)imidazole <=> 1-(5-Phospho-D-ribosyl)-5-amino-4-imidazolecarboxylate (R07405, EC 5.4.99.18). Catalysed by 5-(carboxyamino)imidazole ribonucleotide mutase: purE (XCC2503).
- 1-(5-Phospho-D-ribosyl)-5-amino-4-imidazolecarboxylate <=> 1-(5'-Phosphoribosyl)-5-amino-4-(N-succinocarboxamide)-imidazole. ATP + 1-(5-Phospho-D-ribosyl)-5-amino-4-imidazolecarboxylate + L-Aspartate <=> ADP + Orthophosphate + 1-(5'-Phosphoribosyl)-5-amino-4-(N-succinocarboxamide)-imidazole (R04591, EC 6.3.2.6). Catalysed by phosphoribosylaminoimidazole-succinocarboxamide synthase: purC (XCC0453).
- 1-(5'-Phosphoribosyl)-5-amino-4-(N-succinocarboxamide)-imidazole <=> 1-(5'-Phosphoribosyl)-5-amino-4-imidazolecarboxamide. 1-(5'-Phosphoribosyl)-5-amino-4-(N-succinocarboxamide)-imidazole <=> Fumarate + 1-(5'-Phosphoribosyl)-5-amino-4-imidazolecarboxamide (R04559, EC 4.3.2.2). Catalysed by adenylosuccinate lyase: purB (XCC1492).
- 1-(5'-Phosphoribosyl)-5-amino-4-imidazolecarboxamide <=> 1-(5'-Phosphoribosyl)-5-formamido-4-imidazolecarboxamide. 10-Formyltetrahydrofolate + 1-(5'-Phosphoribosyl)-5-amino-4-imidazolecarboxamide <=> Tetrahydrofolate + 1-(5'-Phosphoribosyl)-5-formamido-4-imidazolecarboxamide (R04560, EC 2.1.2.3). Catalysed by phosphoribosylaminoimidazolecarboxamide formyltransferase / IMP cyclohydrolase: purH.
- 5'-Phosphoribosylglycinamide <=> 5'-Phosphoribosyl-N-formylglycinamide. Formate + ATP + 5'-Phosphoribosylglycinamide <=> ADP + Orthophosphate + 5'-Phosphoribosyl-N-formylglycinamide (R06974, EC 6.3.1.21). Catalysed by phosphoribosylglycinamide formyltransferase 2: purT (XCC1137).
- (2S,3S)-3-Hydroxy-2-methylbutanoyl-CoA <=> 2-Methylacetoacetyl-CoA. (2S,3S)-3-Hydroxy-2-methylbutanoyl-CoA + NAD+ <=> 2-Methylacetoacetyl-CoA + NADH + H+ (R04203, EC 1.1.1.35). Catalysed by 3-hydroxyacyl-CoA dehydrogenase / enoyl-CoA hydratase / 3-hydroxybutyryl-CoA epimerase: fadB.
- (2S,3S)-3-Hydroxy-2-methylbutanoyl-CoA <=> 2-Methylbut-2-enoyl-CoA. (2S,3S)-3-Hydroxy-2-methylbutanoyl-CoA <=> 2-Methylbut-2-enoyl-CoA + H2O (R04204, EC 4.2.1.17). Catalysed by 3-hydroxyacyl-CoA dehydrogenase / enoyl-CoA hydratase / 3-hydroxybutyryl-CoA epimerase: fadB.
- 2-Octaprenyl-6-methoxy-1,4-benzoquinone <=> 2-Octaprenyl-3-methyl-6-methoxy-1,4-benzoquinone. 2-Octaprenyl-6-methoxy-1,4-benzoquinone + S-Adenosyl-L-methionine <=> 2-Octaprenyl-3-methyl-6-methoxy-1,4-benzoquinone + S-Adenosyl-L-homocysteine (R04990). Catalysed by demethylmenaquinone methyltransferase / 2-methoxy-6-polyprenyl-1,4-benzoquinol methylase: ubiE.
- 2-Octaprenyl-3-methyl-5-hydroxy-6-methoxy-1,4-benzoquinone <=> Ubiquinone-8. 2-Octaprenyl-3-methyl-5-hydroxy-6-methoxy-1,4-benzoquinone + S-Adenosyl-L-methionine <=> Ubiquinone-8 + S-Adenosyl-L-homocysteine (R05614, EC 2.1.1.64). Catalysed by 2-polyprenyl-6-hydroxyphenyl methylase / 3-demethylubiquinone-9 3-methyltransferase: ubiG.
- UDP-glucose <=> D-Glucose 1-phosphate. UTP + D-Glucose 1-phosphate <=> Diphosphate + UDP-glucose (R00289, EC 2.7.7.9). Catalysed by UTP--glucose-1-phosphate uridylyltransferase: galU (XCC2188).
- D-Fructose <=> D-Fructose 6-phosphate. ATP + D-Fructose <=> ADP + D-Fructose 6-phosphate (R00760, EC 2.7.1.4). Catalysed by fructokinase: scrK (XCC1509).
- Sucrose <=> D-Fructose. Sucrose + H2O <=> D-Fructose + D-Glucose (R00801, EC 3.2.1.20). Catalysed by alpha-glucosidase: aglA (XCC2468), aglA (XCC2471), susB (XCC3163).
- UDP-glucose <=> alpha,alpha'-Trehalose 6-phosphate. UDP-glucose + alpha-D-Glucose 6-phosphate <=> UDP + alpha,alpha'-Trehalose 6-phosphate (R02737, EC 2.4.1.15). Catalysed by trehalose 6-phosphate synthase: ostA (XCC3082).
- alpha,alpha'-Trehalose 6-phosphate <=> alpha,alpha-Trehalose. alpha,alpha'-Trehalose 6-phosphate + H2O <=> alpha,alpha-Trehalose + Orthophosphate (R02778, EC 3.1.3.12). Catalysed by trehalose 6-phosphate phosphatase: ostB (XCC3080).
- (S)-3-Methyl-2-oxopentanoic acid + Enzyme N6-(lipoyl)lysine <=> [Dihydrolipoyllysine-residue (2-methylpropanoyl)transferase] S-(2-methylbutanoyl)dihydrolipoyllysine + CO2 (R04225, EC 1.2.4.4). Catalysed by 2-oxoisovalerate dehydrogenase E1 component subunit alpha: pdhA (XCC0430); 2-oxoisovalerate dehydrogenase E1 component subunit beta: pdhB (XCC0429).
- Enzyme N6-(dihydrolipoyl)lysine + NAD+ <=> Enzyme N6-(lipoyl)lysine + NADH + H+ (R07618, EC 1.8.1.4). Catalysed by dihydrolipoyl dehydrogenase: lpdA, ldp.

Other genes on the map:
- XCC2199: beta-alanine synthetase [K12251; EC 3.5.1.53]

Modules complete in this genome:
- Valine/isoleucine biosynthesis, pyruvate => valine / 2-oxobutanoate => isoleucine (M00019)
- Shikimate pathway, phosphoenolpyruvate + erythrose-4P => chorismate (M00022)
- Tryptophan biosynthesis, chorismate => tryptophan (M00023)
- Phenylalanine biosynthesis, chorismate => phenylpyruvate => phenylalanine (M00024)
- Riboflavin biosynthesis, plants and bacteria, GTP => riboflavin/FMN/FAD (M00125)
- Histidine biosynthesis, PRPP => histidine (M00026)
- Glyoxylate cycle (M00012)
- Pantothenate biosynthesis, valine/L-aspartate => pantothenate (M00119)
- Threonine biosynthesis, aspartate => homoserine => threonine (M00018)
- Heme biosynthesis, plants and bacteria, glutamate => heme (M00121)
- Leucine biosynthesis, 2-oxoisovalerate => 2-oxoisocaproate (M00432)
- Siroheme biosynthesis, glutamyl-tRNA => siroheme (M00846)
- dTDP-L-Rha biosynthesis, Glc-1P => dTDP-L-Rha (M00793)

Related pathways:
- Glycolysis / Gluconeogenesis; Citrate cycle (TCA cycle); Pentose phosphate pathway; Ascorbate and aldarate metabolism; Ubiquinone and other terpenoid-quinone biosynthesis; Arginine biosynthesis; Purine metabolism; Alanine, aspartate and glutamate metabolism; Glycine, serine and threonine metabolism; Monobactam biosynthesis; Cysteine and methionine metabolism; Valine, leucine and isoleucine degradation; Valine, leucine and isoleucine biosynthesis; Lysine biosynthesis; Penicillin and cephalosporin biosynthesis; Carbapenem biosynthesis; Histidine metabolism; Tryptophan metabolism; Phenylalanine, tyrosine and tryptophan biosynthesis; Novobiocin biosynthesis; Cyanoamino acid metabolism; Starch and sucrose metabolism; Streptomycin biosynthesis; Polyketide sugar unit biosynthesis; Acarbose and validamycin biosynthesis; Glycerophospholipid metabolism; alpha-Linolenic acid metabolism; Glyoxylate and dicarboxylate metabolism; Butanoate metabolism; Riboflavin metabolism; Pantothenate and CoA biosynthesis; Porphyrin metabolism; Terpenoid backbone biosynthesis; Biosynthesis of various alkaloids; Biosynthesis of various plant secondary metabolites; Biosynthesis of siderophore group nonribosomal peptides
